AGORA2 Eubacterium limosum KIST612: Propanoate metabolism
Organism: Eubacterium limosum KIST612
7 reactions and 8 genes.

1. S Propane 1 2 diol dehydratase (12PPDSDH), EC 4.2.1.28
   (S)-propane-1,2-diol → H2O + Propanal  (cytosol)
   Genes: g.3647.peg.3467 or g.3647.peg.3960 or g.3647.peg.3641

2. Acetoacetyl Coenzyme A:Acetate Coa-Transferase (AACOAT), EC 6.2.1.16
   Acetoacetate + ATP + CoA → Acetoacetyl-CoA + AMP + Diphosphate  (cytosol)
   Genes: unknown gene and g.3647.peg.2598

3. 3-Oxopropanoate:NADP+ oxidoreductase (decarboxylating, CoA-acetylating) (MMSAD5)
   CoA + 3-oxopropanoate + NADP+ ⇌ H+ + Malonyl-CoA + NADPH  (cytosol)
   Genes: g.3647.peg.2587

4. Malonyl CoA pyruvate carboxytransferase (MALCOAPYRCT)
   Malonyl-CoA + Pyruvate ⇌ Acetyl-CoA + Oxaloacetate  (cytosol)
   Genes: g.3647.peg.3102

5. S 2 Methyl 3 oxopropanoyl CoA pyruvate carboxyltransferase (PYRCT)
   (S)-methylmalonyl-CoA(5-) + Pyruvate ⇌ Oxaloacetate + Propanoyl-CoA  (cytosol)
   Genes: g.3647.peg.3102

6. 2-Oxobutanoate formate lyase (OBTFL), EC 2.3.1.54
   2-Oxobutanoate + CoA → Formate + Propanoyl-CoA  (cytosol)
   Genes: g.3647.peg.1766

7. Propionate kinase (PPAKr), EC 2.7.2.1
   ADP + Propanoyl phosphate ⇌ ATP + Propionate  (cytosol)
   Genes: g.3647.peg.1786

Genes: g.3647.peg.3467, g.3647.peg.3960, g.3647.peg.3641, g.3647.peg.2598, g.3647.peg.3102, g.3647.peg.2587, g.3647.peg.1766, g.3647.peg.1786